Fatty acid synthesis in Enterococcus faecalis SF28073
Subsystem of AGORA2 Enterococcus faecalis SF28073, a genome-scale metabolic model of Enterococcus faecalis SF28073, version 2.01. It holds 109 reactions and 6 genes.

1. 2-methylpropionyl-ACPmalonyl-[acyl-carrier-protein] C-acyltransferase (decarboxylating), EC 2.3.1.41
   2-methylpropionyl-ACP,isobutyryl-ACP + proton + Malonyl-[acyl-carrier protein] => 4-methyl-3-oxo-pentanoyl-ACP + acyl carrier protein + Carbon dioxide  (cytosol)
   Genes: (UCM_RS12535 or UCM_RS16625) and UCM_RS12560

2. 4-methyl-3-oxo-pentanoyl-ACPNADP+ oxidoreductase, EC 1.1.1.100
   4-methyl-3-oxo-pentanoyl-ACP + proton + Nicotinamide adenine dinucleotide phosphate - reduced <=> 4-methyl-3-hydroxy-pentanoyl-ACP + Nicotinamide adenine dinucleotide phosphate  (cytosol)
   Genes: UCM_RS12540

3. 3-methylbutanoyl-ACPmalonyl-[acyl-carrier-protein] C-acyltransferase (decarboxylating), EC 2.3.1.41
   3-methylbutanoyl-ACP,isovaleryl-ACP + proton + Malonyl-[acyl-carrier protein] => 5-methyl-3-oxo-hexanoyl-ACP + acyl carrier protein + Carbon dioxide  (cytosol)
   Genes: UCM_RS12560 and (UCM_RS16625 or UCM_RS12535)

4. 5-methyl-3-oxo-hexanoyl-ACPNADP+ oxidoreductase, EC 1.1.1.100
   5-methyl-3-oxo-hexanoyl-ACP + proton + Nicotinamide adenine dinucleotide phosphate - reduced <=> 5-methyl-3-hydroxy-hexanoyl-ACP + Nicotinamide adenine dinucleotide phosphate  (cytosol)
   Genes: UCM_RS12540

5. 5-methyl-3-hydroxy-hexanoyl-ACP hydro-lyase, EC 4.2.1.59
   5-methyl-3-hydroxy-hexanoyl-ACP => 5-methyl-trans-hex-2-enoyl-ACP + Water  (cytosol)

6. 5-methyl-trans-hex-2-enoyl-ACPNAD+ oxidoreductase (A-specific), EC 1.3.1.9
   5-methyl-trans-hex-2-enoyl-ACP + proton + Nicotinamide adenine dinucleotide - reduced => 5-methyl-hexanoyl-ACP + Nicotinamide adenine dinucleotide  (cytosol)
   Genes: UCM_RS16620

7. 5-methyl-hexanoyl-ACPmalonyl-[acyl-carrier-protein] C-acyltransferase (decarboxylating), EC 2.3.1.41
   5-methyl-hexanoyl-ACP + proton + Malonyl-[acyl-carrier protein] => 7-methyl-3-oxo-octanoyl-ACP + acyl carrier protein + Carbon dioxide  (cytosol)
   Genes: (UCM_RS12535 or UCM_RS16625) and UCM_RS12560

8. 7-methyl-3-oxo-octanoyl-ACPNADP+ oxidoreductase, EC 1.1.1.100
   7-methyl-3-oxo-octanoyl-ACP + proton + Nicotinamide adenine dinucleotide phosphate - reduced <=> 7-methyl-3-hydroxy-octanoyl-ACP + Nicotinamide adenine dinucleotide phosphate  (cytosol)
   Genes: UCM_RS12540

9. 7-methyl-3-hydroxy-octanoyl-ACP hydro-lyase, EC 4.2.1.59
   7-methyl-3-hydroxy-octanoyl-ACP => 7-methyl-trans-oct-2-enoyl-ACP + Water  (cytosol)

10. 7-methyl-trans-oct-2-enoyl-ACPNAD+ oxidoreductase (A-specific), EC 1.3.1.9
   7-methyl-trans-oct-2-enoyl-ACP + proton + Nicotinamide adenine dinucleotide - reduced => 7-methyl-octanoyl-ACP + Nicotinamide adenine dinucleotide  (cytosol)
   Genes: UCM_RS16620

11. 7-methyl-octanoyl-ACPmalonyl-[acyl-carrier-protein] C-acyltransferase (decarboxylating), EC 2.3.1.41
   7-methyl-octanoyl-ACP + proton + Malonyl-[acyl-carrier protein] => 9-methyl-3-oxo-decanoyl-ACP + acyl carrier protein + Carbon dioxide  (cytosol)
   Genes: (UCM_RS16625 or UCM_RS12535) and UCM_RS12560

12. 9-methyl-3-oxo-decanoyl-ACPNADP+ oxidoreductase, EC 1.1.1.100
   9-methyl-3-oxo-decanoyl-ACP + proton + Nicotinamide adenine dinucleotide phosphate - reduced <=> 9-methyl-3-hydroxy-decanoyl-ACP + Nicotinamide adenine dinucleotide phosphate  (cytosol)
   Genes: UCM_RS12540

13. 9-methyl-3-hydroxy-decanoyl-ACP hydro-lyase, EC 4.2.1.59
   9-methyl-3-hydroxy-decanoyl-ACP => 9-methyl-trans-dec-2-enoyl-ACP + Water  (cytosol)

14. 9-methyl-trans-dec-2-enoyl-ACPNAD+ oxidoreductase (A-specific), EC 1.3.1.9
   9-methyl-trans-dec-2-enoyl-ACP + proton + Nicotinamide adenine dinucleotide - reduced => 9-methyl-decanoyl-ACP + Nicotinamide adenine dinucleotide  (cytosol)
   Genes: UCM_RS16620

15. 9-methyl-decanoyl-ACPmalonyl-[acyl-carrier-protein] C-acyltransferase (decarboxylating), EC 2.3.1.41
   9-methyl-decanoyl-ACP + proton + Malonyl-[acyl-carrier protein] => 11-methyl-3-oxo-dodecanoyl-ACP + acyl carrier protein + Carbon dioxide  (cytosol)
   Genes: UCM_RS12560 and (UCM_RS16625 or UCM_RS12535)

16. 11-methyl-3-oxo-dodecanoyl-ACPNADP+ oxidoreductase, EC 1.1.1.100
   11-methyl-3-oxo-dodecanoyl-ACP + proton + Nicotinamide adenine dinucleotide phosphate - reduced <=> 11-methyl-3-hydroxy-dodecanoyl-ACP + Nicotinamide adenine dinucleotide phosphate  (cytosol)
   Genes: UCM_RS12540

17. 11-methyl-3-hydroxy-dodecanoyl-ACP hydro-lyase, EC 4.2.1.59
   11-methyl-3-hydroxy-dodecanoyl-ACP => 11-methyl-trans-dodec-2-enoyl-ACP + Water  (cytosol)

18. 11-methyl-trans-dodec-2-enoyl-ACPNAD+ oxidoreductase (A-specific), EC 1.3.1.9
   11-methyl-trans-dodec-2-enoyl-ACP + proton + Nicotinamide adenine dinucleotide - reduced => 11-methyl-dodecanoyl-ACP + Nicotinamide adenine dinucleotide  (cytosol)
   Genes: UCM_RS16620

19. 11-methyl-dodecanoyl-ACPmalonyl-[acyl-carrier-protein] C-acyltransferase (decarboxylating), EC 2.3.1.41
   11-methyl-dodecanoyl-ACP + proton + Malonyl-[acyl-carrier protein] => 13-methyl-3-oxo-tetra-decanoyl-ACP + acyl carrier protein + Carbon dioxide  (cytosol)
   Genes: UCM_RS12560 and (UCM_RS16625 or UCM_RS12535)

20. 13-methyl-3-oxo-tetra-decanoyl-ACPNADP+ oxidoreductase, EC 1.1.1.100
   13-methyl-3-oxo-tetra-decanoyl-ACP + proton + Nicotinamide adenine dinucleotide phosphate - reduced <=> 13-methyl-3-hydroxy-tetra-decanoyl-ACP + Nicotinamide adenine dinucleotide phosphate  (cytosol)
   Genes: UCM_RS12540

21. 13-methyl-3-hydroxy-tetra-decanoyl-ACP hydro-lyase, EC 4.2.1.59
   13-methyl-3-hydroxy-tetra-decanoyl-ACP => 13-methyl-trans-tetra-dec-2-enoyl-ACP + Water  (cytosol)

22. 13-methyl-trans-tetra-dec-2-enoyl-ACPNAD+ oxidoreductase (A-specific), EC 1.3.1.9
   13-methyl-trans-tetra-dec-2-enoyl-ACP + proton + Nicotinamide adenine dinucleotide - reduced => 13-methyl-tetra-decanoyl-ACP + Nicotinamide adenine dinucleotide  (cytosol)
   Genes: UCM_RS16620

23. 13-methyl-tetra-decanoyl-ACPmalonyl-[acyl-carrier-protein] C-acyltransferase (decarboxylating), EC 2.3.1.41
   13-methyl-tetra-decanoyl-ACP + proton + Malonyl-[acyl-carrier protein] => 15-methyl-3-oxo-hexa-decanoyl-ACP + acyl carrier protein + Carbon dioxide  (cytosol)
   Genes: (UCM_RS16625 or UCM_RS12535) and UCM_RS12560

24. 15-methyl-3-oxo-hexa-decanoyl-ACPNADP+ oxidoreductase, EC 1.1.1.100
   15-methyl-3-oxo-hexa-decanoyl-ACP + proton + Nicotinamide adenine dinucleotide phosphate - reduced <=> 15-methyl-3-hydroxy-hexa-decanoyl-ACP + Nicotinamide adenine dinucleotide phosphate  (cytosol)
   Genes: UCM_RS12540

25. 15-methyl-3-hydroxy-hexa-decanoyl-ACP hydro-lyase, EC 4.2.1.59
   15-methyl-3-hydroxy-hexa-decanoyl-ACP => 15-methyl-trans-hexa-dec-2-enoyl-ACP + Water  (cytosol)

26. 15-methyl-trans-hexa-dec-2-enoyl-ACPNAD+ oxidoreductase (A-specific), EC 1.3.1.9
   15-methyl-trans-hexa-dec-2-enoyl-ACP + proton + Nicotinamide adenine dinucleotide - reduced => 15-methyl-hexa-decanoyl-ACP + Nicotinamide adenine dinucleotide  (cytosol)
   Genes: UCM_RS16620

27. 4-methyl-3-oxo-hexanoyl-ACPmalonyl-[acyl-carrier-protein] C-acyltransferase (decarboxylating), EC 2.3.1.41
   2-methylbutanoyl-ACP,2-methylbutyryl-ACP + proton + Malonyl-[acyl-carrier protein] => 4-methyl-3-oxo-hexanoyl-ACP + acyl carrier protein + Carbon dioxide  (cytosol)
   Genes: UCM_RS12560 and (UCM_RS16625 or UCM_RS12535)

28. 4-methyl-3-oxo-hexanoyl-ACPNADP+ oxidoreductase, EC 1.1.1.100
   4-methyl-3-oxo-hexanoyl-ACP + proton + Nicotinamide adenine dinucleotide phosphate - reduced <=> 4-methyl-3-hydroxy-hexanoyl-ACP + Nicotinamide adenine dinucleotide phosphate  (cytosol)
   Genes: UCM_RS12540

29. 4-methyl-3-hydroxy-hexanoyl-ACP hydro-lyase, EC 4.2.1.59
   4-methyl-3-hydroxy-hexanoyl-ACP => 4-methyl-trans-hex-2-enoyl-ACP + Water  (cytosol)

30. 4-methyl-trans-hex-2-enoyl-ACPNAD+ oxidoreductase (A-specific), EC 1.3.1.9
   4-methyl-trans-hex-2-enoyl-ACP + proton + Nicotinamide adenine dinucleotide - reduced => 4-methyl-hexanoyl-ACP + Nicotinamide adenine dinucleotide  (cytosol)
   Genes: UCM_RS16620

31. 4-methyl-hexanoyl-ACPmalonyl-[acyl-carrier-protein] C-acyltransferase (decarboxylating), EC 2.3.1.41
   4-methyl-hexanoyl-ACP + proton + Malonyl-[acyl-carrier protein] => 6-methyl-3-oxo-octanoyl-ACP + acyl carrier protein + Carbon dioxide  (cytosol)
   Genes: (UCM_RS16625 or UCM_RS12535) and UCM_RS12560

32. 6-methyl-3-oxo-octanoyl-ACPNADP+ oxidoreductase, EC 1.1.1.100
   6-methyl-3-oxo-octanoyl-ACP + proton + Nicotinamide adenine dinucleotide phosphate - reduced <=> 6-methyl-3-hydroxy-octanoyl-ACP + Nicotinamide adenine dinucleotide phosphate  (cytosol)
   Genes: UCM_RS12540

33. 6-methyl-3-hydroxy-octanoyl-ACP hydro-lyase, EC 4.2.1.59
   6-methyl-3-hydroxy-octanoyl-ACP => 6-methyl-trans-oct-2-enoyl-ACP + Water  (cytosol)

34. 6-methyl-trans-oct-2-enoyl-ACPNAD+ oxidoreductase (A-specific), EC 1.3.1.9
   6-methyl-trans-oct-2-enoyl-ACP + proton + Nicotinamide adenine dinucleotide - reduced => 6-methyl-octanoyl-ACP + Nicotinamide adenine dinucleotide  (cytosol)
   Genes: UCM_RS16620

35. 6-methyl-octanoyl-ACPmalonyl-[acyl-carrier-protein] C-acyltransferase (decarboxylating), EC 2.3.1.41
   6-methyl-octanoyl-ACP + proton + Malonyl-[acyl-carrier protein] => 8-methyl-3-oxo-decanoyl-ACP + acyl carrier protein + Carbon dioxide  (cytosol)
   Genes: (UCM_RS12535 or UCM_RS16625) and UCM_RS12560

36. 8-methyl-3-oxo-decanoyl-ACPNADP+ oxidoreductase, EC 1.1.1.100
   8-methyl-3-oxo-decanoyl-ACP + proton + Nicotinamide adenine dinucleotide phosphate - reduced <=> 8-methyl-3-hydroxy-decanoyl-ACP + Nicotinamide adenine dinucleotide phosphate  (cytosol)
   Genes: UCM_RS12540

37. 8-methyl-3-hydroxy-decanoyl-ACP hydro-lyase, EC 4.2.1.59
   8-methyl-3-hydroxy-decanoyl-ACP => 8-methyl-trans-dec-2-enoyl-ACP + Water  (cytosol)

38. 8-methyl-trans-dec-2-enoyl-ACPNAD+ oxidoreductase (A-specific), EC 1.3.1.9
   8-methyl-trans-dec-2-enoyl-ACP + proton + Nicotinamide adenine dinucleotide - reduced => 8-methyl-decanoyl-ACP + Nicotinamide adenine dinucleotide  (cytosol)
   Genes: UCM_RS16620

39. 8-methyl-decanoyl-ACPmalonyl-[acyl-carrier-protein] C-acyltransferase (decarboxylating), EC 2.3.1.41
   8-methyl-decanoyl-ACP + proton + Malonyl-[acyl-carrier protein] => 10-methyl-3-oxo-dodecanoyl-ACP + acyl carrier protein + Carbon dioxide  (cytosol)
   Genes: (UCM_RS16625 or UCM_RS12535) and UCM_RS12560

40. 10-methyl-3-oxo-dodecanoyl-ACPNADP+ oxidoreductase, EC 1.1.1.100
   10-methyl-3-oxo-dodecanoyl-ACP + proton + Nicotinamide adenine dinucleotide phosphate - reduced <=> 10-methyl-3-hydroxy-dodecanoyl-ACP + Nicotinamide adenine dinucleotide phosphate  (cytosol)
   Genes: UCM_RS12540

41. 10-methyl-3-hydroxy-dodecanoyl-ACP hydro-lyase, EC 4.2.1.59
   10-methyl-3-hydroxy-dodecanoyl-ACP => 10-methyl-trans-dodec-2-enoyl-ACP + Water  (cytosol)

42. 10-methyl-trans-dodec-2-enoyl-ACPNAD+ oxidoreductase (A-specific), EC 1.3.1.9
   10-methyl-trans-dodec-2-enoyl-ACP + proton + Nicotinamide adenine dinucleotide - reduced => 10-methyl-dodecanoyl-ACP + Nicotinamide adenine dinucleotide  (cytosol)
   Genes: UCM_RS16620

43. 10-methyl-dodecanoyl-ACPmalonyl-[acyl-carrier-protein] C-acyltransferase (decarboxylating), EC 2.3.1.41
   10-methyl-dodecanoyl-ACP + proton + Malonyl-[acyl-carrier protein] => 12-methyl-3-oxo-tetra-decanoyl-ACP + acyl carrier protein + Carbon dioxide  (cytosol)
   Genes: UCM_RS12560 and (UCM_RS16625 or UCM_RS12535)

44. 12-methyl-3-oxo-tetra-decanoyl-ACPNADP+ oxidoreductase, EC 1.1.1.100
   12-methyl-3-oxo-tetra-decanoyl-ACP + proton + Nicotinamide adenine dinucleotide phosphate - reduced <=> 12-methyl-3-hydroxy-tetra-decanoyl-ACP + Nicotinamide adenine dinucleotide phosphate  (cytosol)
   Genes: UCM_RS12540

45. 12-methyl-3-hydroxy-tetra-decanoyl-ACP hydro-lyase, EC 4.2.1.59
   12-methyl-3-hydroxy-tetra-decanoyl-ACP => 12-methyl-trans-tetra-dec-2-enoyl-ACP + Water  (cytosol)

46. 12-methyl-trans-tetra-dec-2-enoyl-ACPNAD+ oxidoreductase (A-specific), EC 1.3.1.9
   12-methyl-trans-tetra-dec-2-enoyl-ACP + proton + Nicotinamide adenine dinucleotide - reduced => 12-methyl-tetra-decanoyl-ACP + Nicotinamide adenine dinucleotide  (cytosol)
   Genes: UCM_RS16620

47. 12-methyl-tetra-decanoyl-ACPmalonyl-[acyl-carrier-protein] C-acyltransferase (decarboxylating), EC 2.3.1.41
   12-methyl-tetra-decanoyl-ACP + proton + Malonyl-[acyl-carrier protein] => 14-methyl-3-oxo-hexa-decanoyl-ACP + acyl carrier protein + Carbon dioxide  (cytosol)
   Genes: (UCM_RS12535 or UCM_RS16625) and UCM_RS12560

48. 14-methyl-3-oxo-hexa-decanoyl-ACPNADP+ oxidoreductase, EC 1.1.1.100
   14-methyl-3-oxo-hexa-decanoyl-ACP + proton + Nicotinamide adenine dinucleotide phosphate - reduced <=> 14-methyl-3-hydroxy-hexa-decanoyl-ACP + Nicotinamide adenine dinucleotide phosphate  (cytosol)
   Genes: UCM_RS12540

49. 14-methyl-3-hydroxy-hexa-decanoyl-ACP hydro-lyase, EC 4.2.1.59
   14-methyl-3-hydroxy-hexa-decanoyl-ACP => 14-methyl-trans-hexa-dec-2-enoyl-ACP + Water  (cytosol)

50. 14-methyl-trans-hexa-dec-2-enoyl-ACPNAD+ oxidoreductase (A-specific), EC 1.3.1.9
   14-methyl-trans-hexa-dec-2-enoyl-ACP + proton + Nicotinamide adenine dinucleotide - reduced => 14-methyl-hexa-decanoyl-ACP + Nicotinamide adenine dinucleotide  (cytosol)
   Genes: UCM_RS16620

51. 10-methyl-trans-undec-2-enoyl-ACPNAD+ oxidoreductase (A-specific), EC 1.3.1.9
   10-methyl-trans-undec-2-enoyl-ACP + proton + Nicotinamide adenine dinucleotide - reduced => 10-methyl-undecanoyl-ACP + Nicotinamide adenine dinucleotide  (cytosol)
   Genes: UCM_RS16620

52. 10-methyl-undecanoyl-ACPmalonyl-[acyl-carrier-protein] C-acyltransferase (decarboxylating), EC 2.3.1.41
   10-methyl-undecanoyl-ACP + proton + Malonyl-[acyl-carrier protein] => 12-methyl-3-oxo-tridecanoyl-ACP + acyl carrier protein + Carbon dioxide  (cytosol)
   Genes: (UCM_RS12535 or UCM_RS16625) and UCM_RS12560

53. 12-methyl-3-oxo-tridecanoyl-ACPNADP+ oxidoreductase, EC 1.1.1.100
   12-methyl-3-oxo-tridecanoyl-ACP + proton + Nicotinamide adenine dinucleotide phosphate - reduced <=> 12-methyl-3-hydroxy-tridecanoyl-ACP + Nicotinamide adenine dinucleotide phosphate  (cytosol)
   Genes: UCM_RS12540

54. 12-methyl-trans-tridec-2-enoyl-ACPNAD+ oxidoreductase (A-specific), EC 1.3.1.9
   12-methyl-trans-tridec-2-enoyl-ACP + proton + Nicotinamide adenine dinucleotide - reduced => 12-methyl-tridecanoyl-ACP + Nicotinamide adenine dinucleotide  (cytosol)
   Genes: UCM_RS16620

55. 12-methyl-tridecanoyl-ACPmalonyl-[acyl-carrier-protein] C-acyltransferase (decarboxylating), EC 2.3.1.41
   12-methyl-tridecanoyl-ACP + proton + Malonyl-[acyl-carrier protein] => 14-methyl-3-oxo-pentadecanoyl-ACP + acyl carrier protein + Carbon dioxide  (cytosol)
   Genes: UCM_RS12560 and (UCM_RS16625 or UCM_RS12535)

56. 14-methyl-3-oxo-pentadecanoyl-ACPNADP+ oxidoreductase, EC 1.1.1.100
   14-methyl-3-oxo-pentadecanoyl-ACP + proton + Nicotinamide adenine dinucleotide phosphate - reduced <=> 14-methyl-3-hydroxy-pentadecanoyl-ACP + Nicotinamide adenine dinucleotide phosphate  (cytosol)
   Genes: UCM_RS12540

57. 14-methyl-trans-pentadec-2-enoyl-ACPNAD+ oxidoreductase (A-specific), EC 1.3.1.9
   14-methyl-trans-pentadec-2-enoyl-ACP + proton + Nicotinamide adenine dinucleotide - reduced => 14-methyl-pentadecanoyl-ACP + Nicotinamide adenine dinucleotide  (cytosol)
   Genes: UCM_RS16620

58. 4-methyl-trans-pent-2-enoyl-ACPNAD+ oxidoreductase (A-specific), EC 1.3.1.9
   4-methyl-trans-pent-2-enoyl-ACP + proton + Nicotinamide adenine dinucleotide - reduced => 4-methyl-pentanoyl-ACP + Nicotinamide adenine dinucleotide  (cytosol)
   Genes: UCM_RS16620

59. 4-methyl-pentanoyl-ACPmalonyl-[acyl-carrier-protein] C-acyltransferase (decarboxylating), EC 2.3.1.41
   4-methyl-pentanoyl-ACP + proton + Malonyl-[acyl-carrier protein] => 6-methyl-3-oxo-heptanoyl-ACP + acyl carrier protein + Carbon dioxide  (cytosol)
   Genes: (UCM_RS16625 or UCM_RS12535) and UCM_RS12560

60. 6-methyl-3-oxo-heptanoyl-ACPNADP+ oxidoreductase, EC 1.1.1.100
   6-methyl-3-oxo-heptanoyl-ACP + proton + Nicotinamide adenine dinucleotide phosphate - reduced <=> 6-methyl-3-hydroxy-heptanoyl-ACP + Nicotinamide adenine dinucleotide phosphate  (cytosol)
   Genes: UCM_RS12540

61. 6-methyl-trans-hept-2-enoyl-ACPNAD+ oxidoreductase (A-specific), EC 1.3.1.9
   6-methyl-trans-hept-2-enoyl-ACP + proton + Nicotinamide adenine dinucleotide - reduced => 6-methyl-heptanoyl-ACP + Nicotinamide adenine dinucleotide  (cytosol)
   Genes: UCM_RS16620

62. 6-methyl-heptanoyl-ACPmalonyl-[acyl-carrier-protein] C-acyltransferase (decarboxylating), EC 2.3.1.41
   6-methyl-heptanoyl-ACP + proton + Malonyl-[acyl-carrier protein] => 8-methyl-3-oxo-nonanoyl-ACP + acyl carrier protein + Carbon dioxide  (cytosol)
   Genes: (UCM_RS16625 or UCM_RS12535) and UCM_RS12560

63. 8-methyl-3-oxo-nonanoyl-ACPNADP+ oxidoreductase, EC 1.1.1.100
   8-methyl-3-oxo-nonanoyl-ACP + proton + Nicotinamide adenine dinucleotide phosphate - reduced <=> 8-methyl-3-hydroxy-nonanoyl-ACP + Nicotinamide adenine dinucleotide phosphate  (cytosol)
   Genes: UCM_RS12540

64. 8-methyl-trans-non-2-enoyl-ACPNAD+ oxidoreductase (A-specific), EC 1.3.1.9
   8-methyl-trans-non-2-enoyl-ACP + proton + Nicotinamide adenine dinucleotide - reduced => 8-methyl-nonanoyl-ACP + Nicotinamide adenine dinucleotide  (cytosol)
   Genes: UCM_RS16620

65. 8-methyl-nonanoyl-ACPmalonyl-[acyl-carrier-protein] C-acyltransferase (decarboxylating), EC 2.3.1.41
   8-methyl-nonanoyl-ACP + proton + Malonyl-[acyl-carrier protein] => 10-methyl-3-oxo-undecanoyl-ACP + acyl carrier protein + Carbon dioxide  (cytosol)
   Genes: UCM_RS12560 and (UCM_RS16625 or UCM_RS12535)

66. 10-methyl-3-oxo-undecanoyl-ACPNADP+ oxidoreductase, EC 1.1.1.100
   10-methyl-3-oxo-undecanoyl-ACP + proton + Nicotinamide adenine dinucleotide phosphate - reduced <=> 10-methyl-3-hydroxy-undecanoyl-ACP + Nicotinamide adenine dinucleotide phosphate  (cytosol)
   Genes: UCM_RS12540

67. Fatty-Acid- Coenzyme A Ligase (Tetradecanoate), EC 6.2.1.3
   ATP + Coenzyme A + tetradecanoate (n-C14:0) => AMP + Diphosphate + Tetradecanoyl-CoA (n-C14:0CoA)  (cytosol)
   Genes: UCM_RS17100

68. C160 Fatty Acid Activation, EC 6.2.1.3
   ATP + Coenzyme A + Hexadecanoate (n-C16:0) => AMP + Palmitoyl-CoA (n-C16:0CoA) + Diphosphate  (cytosol)
   Genes: UCM_RS17100

69. Fatty-Acid- Coenzyme A Ligase (Hexadecenoate)
   ATP + Coenzyme A + Hexadecenoate (n-C16:1) <=> AMP + Hexadecenoyl-CoA (n-C16:1CoA) + Diphosphate  (cytosol)
   Genes: UCM_RS17100

70. C180 Fatty Acid Activation, EC 6.2.1.3
   ATP + Coenzyme A + octadecanoate (n-C18:0) => AMP + Diphosphate + Stearoyl-CoA (n-C18:0CoA)  (cytosol)
   Genes: UCM_RS17100

71. C181 Fatty Acid Activation, EC 6.2.1.3
   ATP + Coenzyme A + octadecenoate (n-C18:1) => AMP + Octadecenoyl-CoA (n-C18:1CoA) + Diphosphate  (cytosol)
   Genes: UCM_RS17100

72. fatty-acid--CoA ligase (ANTEISO15), EC 6.2.1.3
   ATP + Coenzyme A + Fatty acid (Anteiso-C15:0) <=> fa4coa,Anteiso-C15:0 CoA Anteisopentadecanoyl-CoA + AMP + Diphosphate  (cytosol)
   Genes: UCM_RS17100

73. fatty-acid--CoA ligase (ANTEISO17), EC 6.2.1.3
   ATP + Coenzyme A + Fatty acid (Anteiso-C17:0) <=> fa12coa,Anteiso-C17:0 CoA Anteisoheptadecanoyl-CoA + AMP + Diphosphate  (cytosol)
   Genes: UCM_RS17100

74. fatty-acid--CoA ligase (ISO14), EC 6.2.1.3
   ATP + Coenzyme A + Fatty acid (Iso-C14:0) <=> AMP + fa1coa,Iso-C14:0 CoA Isotetradecanoyl-CoA + Diphosphate  (cytosol)
   Genes: UCM_RS17100

75. fatty-acid--CoA ligase (ISO15), EC 6.2.1.3
   ATP + Coenzyme A + Fatty acid (Iso-C15:0) <=> AMP + fa3coa,Iso-C15:0 CoA Isopentadecanoyl-CoA + Diphosphate  (cytosol)
   Genes: UCM_RS17100

76. fatty-acid--CoA ligase (ISO16), EC 6.2.1.3
   ATP + Coenzyme A + Fatty acid (iso-C16:0) <=> AMP + fa6coa,Iso-C16:0 CoA Isohexadecanoyl-CoA + Diphosphate  (cytosol)
   Genes: UCM_RS17100

77. fatty-acid--CoA ligase (ISO17), EC 6.2.1.3
   ATP + Coenzyme A + Fatty acid (Iso-C17:0) <=> AMP + fa11coa, Iso-C17:0 CoA Isoheptadecanoyl-CoA + Diphosphate  (cytosol)
   Genes: UCM_RS17100

78. beta-ketoacyl-ACP synthase, EC 2.3.1.41
   Acetyl-ACP + proton + Malonyl-[acyl-carrier protein] => acyl carrier protein + Acetoacetyl-ACP + Carbon dioxide  (cytosol)
   Genes: UCM_RS12560 and (UCM_RS12535 or UCM_RS16625)

79. 3-oxoacyl-[acyl-carrier-protein] reductase (n-C4:0), EC 1.1.1.100
   Acetoacetyl-ACP + proton + Nicotinamide adenine dinucleotide phosphate - reduced <=> (3R)-3-Hydroxyacyl-[acyl-carrier protein] + Nicotinamide adenine dinucleotide phosphate  (cytosol)
   Genes: UCM_RS12540

80. 3-hydroxyacyl-[acyl-carrier-protein] dehydratase (n-C4:0), EC 4.2.1.59
   (3R)-3-Hydroxyacyl-[acyl-carrier protein] => But-2-enoyl-[acyl-carrier protein] + Water  (cytosol)

81. enoyl-[acyl-carrier-protein] reductase (NADH) (n-C4:0), EC 1.3.1.9
   But-2-enoyl-[acyl-carrier protein] + proton + Nicotinamide adenine dinucleotide - reduced => Butyryl-ACP (n-C4:0ACP) + Nicotinamide adenine dinucleotide  (cytosol)
   Genes: UCM_RS16620

82. 3-oxoacyl-[acyl-carrier-protein] synthase (n-C6:0), EC 2.3.1.41
   Butyryl-ACP (n-C4:0ACP) + proton + Malonyl-[acyl-carrier protein] => 3-Oxohexanoyl-[acyl-carrier protein] + acyl carrier protein + Carbon dioxide  (cytosol)
   Genes: (UCM_RS12535 or UCM_RS16625) and UCM_RS12560

83. 3-oxoacyl-[acyl-carrier-protein] reductase (n-C6:0), EC 1.1.1.100
   3-Oxohexanoyl-[acyl-carrier protein] + proton + Nicotinamide adenine dinucleotide phosphate - reduced <=> (R)-3-Hydroxyhexanoyl-[acyl-carrier protein] + Nicotinamide adenine dinucleotide phosphate  (cytosol)
   Genes: UCM_RS12540

84. 3-hydroxyacyl-[acyl-carrier-protein] dehydratase (n-C6:0), EC 4.2.1.59
   (R)-3-Hydroxyhexanoyl-[acyl-carrier protein] => Water + trans-Hex-2-enoyl-[acyl-carrier protein]  (cytosol)

85. enoyl-[acyl-carrier-protein] reductase (NADH) (n-C6:0), EC 1.3.1.9
   proton + Nicotinamide adenine dinucleotide - reduced + trans-Hex-2-enoyl-[acyl-carrier protein] => Hexanoyl-ACP (n-C6:0ACP) + Nicotinamide adenine dinucleotide  (cytosol)
   Genes: UCM_RS16620

86. 3-oxoacyl-[acyl-carrier-protein] synthase (n-C8:0), EC 2.3.1.41
   proton + Hexanoyl-ACP (n-C6:0ACP) + Malonyl-[acyl-carrier protein] => 3-Oxooctanoyl-[acyl-carrier protein] + acyl carrier protein + Carbon dioxide  (cytosol)
   Genes: (UCM_RS12535 or UCM_RS16625) and UCM_RS12560

87. 3-oxoacyl-[acyl-carrier-protein] reductase (n-C8:0), EC 1.1.1.100
   3-Oxooctanoyl-[acyl-carrier protein] + proton + Nicotinamide adenine dinucleotide phosphate - reduced <=> (R)-3-Hydroxyoctanoyl-[acyl-carrier protein] + Nicotinamide adenine dinucleotide phosphate  (cytosol)
   Genes: UCM_RS12540

88. 3-hydroxyacyl-[acyl-carrier-protein] dehydratase (n-C8:0), EC 4.2.1.59
   (R)-3-Hydroxyoctanoyl-[acyl-carrier protein] => Water + trans-Oct-2-enoyl-[acyl-carrier protein]  (cytosol)

89. enoyl-[acyl-carrier-protein] reductase (NADH) (n-C8:0), EC 1.3.1.9
   proton + Nicotinamide adenine dinucleotide - reduced + trans-Oct-2-enoyl-[acyl-carrier protein] => Nicotinamide adenine dinucleotide + Octanoyl-ACP (n-C8:0ACP)  (cytosol)
   Genes: UCM_RS16620

90. 3-oxoacyl-[acyl-carrier-protein] synthase (n-C10:0), EC 2.3.1.41
   proton + Malonyl-[acyl-carrier protein] + Octanoyl-ACP (n-C8:0ACP) => 3-Oxodecanoyl-[acyl-carrier protein] + acyl carrier protein + Carbon dioxide  (cytosol)
   Genes: (UCM_RS12535 or UCM_RS16625) and UCM_RS12560

91. 3-oxoacyl-[acyl-carrier-protein] reductase (n-C10:0), EC 1.1.1.100
   3-Oxodecanoyl-[acyl-carrier protein] + proton + Nicotinamide adenine dinucleotide phosphate - reduced <=> (R)-3-Hydroxydecanoyl-[acyl-carrier protein] + Nicotinamide adenine dinucleotide phosphate  (cytosol)
   Genes: UCM_RS12540

92. 3-hydroxyacyl-[acyl-carrier-protein] dehydratase (n-C10:0), EC 4.2.1.59
   (R)-3-Hydroxydecanoyl-[acyl-carrier protein] => Water + trans-Dec-2-enoyl-[acyl-carrier protein]  (cytosol)

93. enoyl-[acyl-carrier-protein] reductase (NADH) (n-C10:0), EC 1.3.1.9
   proton + Nicotinamide adenine dinucleotide - reduced + trans-Dec-2-enoyl-[acyl-carrier protein] => Decanoyl-ACP (n-C10:0ACP) + Nicotinamide adenine dinucleotide  (cytosol)
   Genes: UCM_RS16620

94. 3-oxoacyl-[acyl-carrier-protein] synthase (n-C12:0), EC 2.3.1.41
   Decanoyl-ACP (n-C10:0ACP) + proton + Malonyl-[acyl-carrier protein] => 3-Oxododecanoyl-[acyl-carrier protein] + acyl carrier protein + Carbon dioxide  (cytosol)
   Genes: UCM_RS12560 and (UCM_RS16625 or UCM_RS12535)

95. 3-oxoacyl-[acyl-carrier-protein] reductase (n-C12:0), EC 1.1.1.100
   3-Oxododecanoyl-[acyl-carrier protein] + proton + Nicotinamide adenine dinucleotide phosphate - reduced <=> (R)-3-Hydroxydodecanoyl-[acyl-carrier protein] + Nicotinamide adenine dinucleotide phosphate  (cytosol)
   Genes: UCM_RS12540

96. 3-hydroxyacyl-[acyl-carrier-protein] dehydratase (n-C12:0), EC 4.2.1.59
   (R)-3-Hydroxydodecanoyl-[acyl-carrier protein] => Water + trans-Dodec-2-enoyl-[acyl-carrier protein]  (cytosol)

97. enoyl-[acyl-carrier-protein] reductase (NADH) (n-C12:0), EC 1.3.1.9
   proton + Nicotinamide adenine dinucleotide - reduced + trans-Dodec-2-enoyl-[acyl-carrier protein] => Dodecanoyl-ACP (n-C12:0ACP) + Nicotinamide adenine dinucleotide  (cytosol)
   Genes: UCM_RS16620

98. 3-oxoacyl-[acyl-carrier-protein] synthase (n-C14:0), EC 2.3.1.41
   Dodecanoyl-ACP (n-C12:0ACP) + proton + Malonyl-[acyl-carrier protein] => 3-Oxotetradecanoyl-[acyl-carrier protein] + acyl carrier protein + Carbon dioxide  (cytosol)
   Genes: (UCM_RS12535 or UCM_RS16625) and UCM_RS12560

99. 3-oxoacyl-[acyl-carrier-protein] reductase (n-C14:0), EC 1.1.1.100
   3-Oxotetradecanoyl-[acyl-carrier protein] + proton + Nicotinamide adenine dinucleotide phosphate - reduced <=> (R)-3-Hydroxytetradecanoyl-[acyl-carrier protein] + Nicotinamide adenine dinucleotide phosphate  (cytosol)
   Genes: UCM_RS12540

100. 3-hydroxyacyl-[acyl-carrier-protein] dehydratase (n-C14:0), EC 4.2.1.59
   (R)-3-Hydroxytetradecanoyl-[acyl-carrier protein] => Water + trans-Tetradec-2-enoyl-[acyl-carrier protein]  (cytosol)

101. enoyl-[acyl-carrier-protein] reductase (NADH) (n-C14:0), EC 1.3.1.9
   proton + Nicotinamide adenine dinucleotide - reduced + trans-Tetradec-2-enoyl-[acyl-carrier protein] => Myristoyl-ACP (n-C14:0ACP) + Nicotinamide adenine dinucleotide  (cytosol)
   Genes: UCM_RS16620

102. 3-oxoacyl-[acyl-carrier-protein] synthase (n-C16:0), EC 2.3.1.41
   proton + Malonyl-[acyl-carrier protein] + Myristoyl-ACP (n-C14:0ACP) => 3-Oxohexadecanoyl-[acyl-carrier protein] + acyl carrier protein + Carbon dioxide  (cytosol)
   Genes: UCM_RS12560 and (UCM_RS16625 or UCM_RS12535)

103. 3-oxoacyl-[acyl-carrier-protein] reductase (n-C16:0), EC 1.1.1.100
   3-Oxohexadecanoyl-[acyl-carrier protein] + proton + Nicotinamide adenine dinucleotide phosphate - reduced <=> R-3-hydroxypalmitoyl-[acyl-carrier protein] + Nicotinamide adenine dinucleotide phosphate  (cytosol)
   Genes: UCM_RS12540

104. 3-hydroxyacyl-[acyl-carrier-protein] dehydratase (n-C16:0), EC 4.2.1.59
   R-3-hydroxypalmitoyl-[acyl-carrier protein] => Water + trans-Hexadec-2-enoyl-[acyl-carrier protein]  (cytosol)

105. enoyl-[acyl-carrier-protein] reductase (NADH) (n-C16:0), EC 1.3.1.9
   proton + Nicotinamide adenine dinucleotide - reduced + trans-Hexadec-2-enoyl-[acyl-carrier protein] => Nicotinamide adenine dinucleotide + Palmitoyl-ACP (n-C16:0ACP)  (cytosol)
   Genes: UCM_RS16620

106. 3-oxoacyl-[acyl-carrier-protein] synthase (n-C18:0), EC 2.3.1.41
   proton + Malonyl-[acyl-carrier protein] + Palmitoyl-ACP (n-C16:0ACP) => 3-Oxooctadecanoyl-[acyl-carrier protein] + acyl carrier protein + Carbon dioxide  (cytosol)
   Genes: UCM_RS12560 and (UCM_RS16625 or UCM_RS12535)

107. 3-oxoacyl-[acyl-carrier-protein] reductase (n-C18:0), EC 1.1.1.100
   3-Oxooctadecanoyl-[acyl-carrier protein] + proton + Nicotinamide adenine dinucleotide phosphate - reduced <=> (R)-3-Hydroxyoctadecanoyl-[acyl-carrier protein] + Nicotinamide adenine dinucleotide phosphate  (cytosol)
   Genes: UCM_RS12540

108. 3-hydroxyacyl-[acyl-carrier-protein] dehydratase (n-C18:0), EC 4.2.1.59
   (R)-3-Hydroxyoctadecanoyl-[acyl-carrier protein] => Water + trans-octadec-2-enoyl-[acyl-carrier protein]  (cytosol)

109. enoyl-[acyl-carrier-protein] reductase (NADH) (n-C18:0), EC 1.3.1.9
   proton + Nicotinamide adenine dinucleotide - reduced + trans-octadec-2-enoyl-[acyl-carrier protein] => Nicotinamide adenine dinucleotide + Octadecanoyl-ACP (n-C18:0ACP)  (cytosol)
   Genes: UCM_RS16620

Genes: UCM_RS12540, UCM_RS12535, UCM_RS16625, UCM_RS12560, UCM_RS16620, UCM_RS17100